Cardiolipin Biosynthesis CL(10:0/13:0/i-17:0/i-22:0) (SMP0177365)

Organism: Homo sapiens
Category: Metabolite Pathway / Metabolic

Description:
Cardiolipin (CL) is an important component of the inner mitochondrial membrane where it constitutes about 20% of the total lipid composition. It is essential for the optimal function of numerous enzymes that are involved in mitochondrial energy metabolism (Wikipedia). Cardiolipin biosynthesis occurs mainly in the mitochondria, but there also exists an alternative synthesis route for CDP-diacylglycerol that takes place in the endoplasmic reticulum. This second route may supplement this pathway. All membrane-localized enzymes are coloured dark green in the image. First, dihydroxyacetone phosphate (or glycerone phosphate) from glycolysis is used by the cytosolic enzyme glycerol-3-phosphate dehydrogenase [NAD(+)] to synthesize sn-glycerol 3-phosphate. Second, the mitochondrial outer membrane enzyme glycerol-3-phosphate acyltransferase esterifies an acyl-group to the sn-1 position of sn-glycerol 3-phosphate to form 1-acyl-sn-glycerol 3-phosphate (lysophosphatidic acid or LPA). Third, the enzyme 1-acyl-sn-glycerol-3-phosphate acyltransferase converts LPA into phosphatidic acid (PA or 1,2-diacyl-sn-glycerol 3-phosphate) by esterifying an acyl-group to the sn-2 position of the glycerol backbone. PA is then transferred to the inner mitochondrial membrane to continue cardiolipin synthesis. Fourth, magnesium-dependent phosphatidate cytidylyltransferase catalyzes the conversion of PA into CDP-diacylglycerol. Fifth, CDP-diacylglycerol--glycerol-3-phosphate 3-phosphatidyltransferase synthesizes phosphatidylglycerophosphate (PGP). Sixth, phosphatidylglycerophosphatase and protein-tyrosine phosphatase dephosphorylates PGP to form phosphatidylglycerol (PG). Last, cardiolipin synthase catalyzes the synthesis of cardiolipin by transferring a phosphatidyl group from a second CDP-diacylglycerol to PG. It requires a divalent metal cation cofactor.

References:
PMID 16678169, PMID 21173190, PMID 22409430, PMID 18238778, PMID 16460752, PMID 24549054, PMID 7772607, PMID 14702039, PMID 17974005